EMBL GEMs Veillonella seminalis ACS 216 V Col6b: Alternate Carbon Metabolism
Organism: Veillonella seminalis ACS 216 V Col6b
53 reactions and 40 genes.
The model file names no subsystems; reactions are grouped by the subsystem or pathway that their identifiers have in BiGG, VMH, KEGG or MetaCyc, so a group may be only a fragment of its pathway.

reaction | equation | compartment | EC | gene rule | PMID
2DGLCNRx: 2-dehydro-D-gluconate reductase (NADH) | H+ + NADH + 2-Dehydro-D-gluconate -> D-Gluconate + NAD+ | cytosol | - | EO126_RS06215 [WP_006556349_1] | -
GNK: Gluconokinase | ATP + D-Gluconate -> 6-Phospho-D-gluconate + ADP + H+ | cytosol | 2.7.1.12 | EO126_RS07425 [WP_006556665_1] | -
2DGLCNRy: 2-dehydro-D-gluconate reductase (NADPH) | H+ + NADPH + 2-Dehydro-D-gluconate -> D-Gluconate + NADP+ | cytosol | 1.1.1.215 | EO126_RS06215 [WP_006556349_1] | -
A5PISO: Arabinose-5-phosphate isomerase | D-Ribulose 5-phosphate <-> D-Arabinose 5-phosphate | cytosol | 5.3.1.13 | EO126_RS05855 [WP_006556421_1] | -
ALCD4: Alcohol dehydrogenase (butanol) | NAD+ + Butanol <-> Butanal + H+ + NADH | cytosol | 1.1.1, 1.1.1.- | - | -
ALLTAMH: Allantoate amidohydrolase | Allantoate + 2 H+ + 2 H2O -> CO2 + 2 Ammonium + (-)-Ureidoglycolate | cytosol | 3.5.3.9 | WP_006555500.1 | -
ALTRH: Altronate hydrolase | D-Altronate -> 2-Dehydro-3-deoxy-D-gluconate + H2O | cytosol | 4.2.1.7 | WP_006555539.1 | -
AMANK: N-acetyl-D-mannosamine kinase | N-Acetyl-D-mannosamine + ATP -> N-Acetyl-D-mannosamine 6-phosphate + ADP + H+ | cytosol | 2.7.1.60 | - | -
AMANAPEr: N-acetylmannosamine 6-phosphate epimerase | N-Acetyl-D-mannosamine 6-phosphate <-> N-Acetyl-D-glucosamine 6-phosphate | cytosol | 5.1.3.9 | - | -
AGDC: N-acetylglucosamine-6-phosphate deacetylase | N-Acetyl-D-glucosamine 6-phosphate + H2O -> Acetate + D-Glucosamine 6-phosphate | cytosol | 3.5.1.25 | - | -
ARABDI: L-fucose isomerase | D Arabinose <-> D-Ribulose | cytosol | 5.3.1.3 | WP_006556682.1 | -
DHEDAA: 2,4-dihydroxyhept-2-ene-1,7-dioic acid aldolase | 2,4-Dihydroxyhept-2-enedioate -> Pyruvate + Succinic semialdehyde | cytosol | 4.1.2.52 | - | -
DRBK: Deoxyribokinase | ATP + Deoxyribose -> 2-Deoxy-D-ribose 5-phosphate + ADP + H+ | cytosol | 2.7.1.15 | rbsK [WP_006555753_1] | -
DRPA: Deoxyribose-phosphate aldolase | 2-Deoxy-D-ribose 5-phosphate -> Acetaldehyde + Glyceraldehyde 3-phosphate | cytosol | 4.1.2.4 | WP_006556215.1 | -
TGBPA: Tagatose-bisphosphate aldolase | D-Tagatose 1,6-biphosphate <-> Dihydroxyacetone phosphate + Glyceraldehyde 3-phosphate | cytosol | 4.1.2.40 | - | -
ALKP: Alkaline phosphatase | Dihydroxyacetone phosphate + H2O -> Dihydroxyacetone + Phosphate | cytosol | 3.1.3.2 | EO126_RS04045 [WP_006556495_1] | -
G3PD2: Glycerol-3-phosphate dehydrogenase (NADP) | Glycerol 3-phosphate + NADP+ <-> Dihydroxyacetone phosphate + H+ + NADPH | cytosol | 1.1.1.94 | EO126_RS04650 [WP_006556819_1] | -
PPM2: Phosphopentomutase 2 (deoxyribose) | 2-Deoxy-D-ribose 1-phosphate <-> 2-Deoxy-D-ribose 5-phosphate | cytosol | 5.4.2.7 | EO126_RS04270 [WP_006556891_1] | -
F6PP: D-fructose 6-phosphate phosphatase | D-Fructose 6-phosphate + H2O -> D-Fructose + Phosphate | cytosol | - | EO126_RS06355 [WP_006555983_1] | -
XYLI2: Xylose isomerase | D-Glucose <-> D-Fructose | cytosol | 5.3.1.5 | - | -
FFSD: Beta-fructofuranosidase | H2O + Sucrose 6-phosphate -> D-Fructose + D-Glucose 6-phosphate | cytosol | 3.2.1.26 | WP_006556740.1 | -
PGMT: Phosphoglucomutase | D-Glucose 1-phosphate <-> D-Glucose 6-phosphate | cytosol | 5.4.2.5 | gpmI [WP_006554914_1] or WP_006556018.1 or glmM [WP_006556057_1] | -
FRUK: Fructose-1-phosphate kinase | ATP + D-Fructose 1-phosphate -> ADP + D-Fructose 1,6-bisphosphate + H+ | cytosol | 2.7.1.56 | WP_006555492.1 | -
G3PT: Glycerol-3-phosphatase | Glycerol 3-phosphate + H2O -> Glycerol + Phosphate | cytosol | 3.1.3.21 | EO126_RS06355 [WP_006555983_1] | -
GALKr: Galactokinase | ATP + D-Galactose <-> ADP + Alpha-D-Galactose 1-phosphate + H+ | cytosol | 2.7.1.6 | WP_006556186.1 | -
GLTPD: Galactitol-1-phosphate dehydrogenase | Galactitol 1-phosphate + NAD+ <-> H+ + NADH + D-Tagatose 6-phosphate | cytosol | 1.1.1.251, 1.1.1. | - | -
PFK_2: Phosphofructokinase | ATP + D-Tagatose 6-phosphate -> ADP + H+ + D-Tagatose 1,6-biphosphate | cytosol | 2.7.1.56 | pfkA [WP_006556528_1] | -
GLYTA: Glycine transaminase | L-Glutamate + Glyoxylate -> 2-Oxoglutarate + Glycine | cytosol | 2.6.1.44 | - | -
GUI2: Glucuronate isomerase (D-galacturonate) | D-Galacturonate <-> D-Tagaturonate | cytosol | 5.3.1.12 | - | -
TAGURr: Tagaturonate reductase | D-Altronate + NAD+ <-> H+ + NADH + D-Tagaturonate | cytosol | 1.1.1.58 | - | -
HPYRRx: Hydroxypyruvate reductase (NADH) | H+ + Hydroxypyruvate + NADH -> (R)-Glycerate + NAD+ | cytosol | 1.1.1.81 | EO126_RS09180 [WP_006556239_1] or EO126_RS06215 [WP_006556349_1] | -
HPYRRy: Hydroxypyruvate reductase (NADPH) | H+ + Hydroxypyruvate + NADPH -> (R)-Glycerate + NADP+ | cytosol | 1.1.1.81 | EO126_RS06215 [WP_006556349_1] | -
LCARS: Lacaldehyde reductase (S-propane-1,2-diol forming) | H+ + L-Lactaldehyde + NADH <-> (S)-Propane-1,2-diol + NAD+ | cytosol | 1.1.1.77 | WP_006555544.1 | -
PPDD: Propanediol dehydratase | (S)-Propane-1,2-diol -> H2O + Propanal | cytosol | 4.2.1.28 | EO126_RS00755 [WP_006555504_1] and WP_006555505.1 and EO126_RS00765 [WP_006555506_1] | -
OBTFL: 2-Oxobutanoate formate lyase | 2-Oxobutanoate + CoA -> Formate + Propanoyl-CoA | cytosol | 2.3.1.54 | WP_006555703.1 or (WP_006555701.1 and grcA3 [WP_006555702_1]) or (WP_006555701.1 and WP_006555703.1) | -
POR3b: Pyruvate synthase | 2-Oxobutanoate + CoA + Ferredoxin (oxidized form 4:2) <-> CO2 + H+ + Propanoyl-CoA + Ferredoxin (reduced form 4:2) | cytosol | - | - | -
PPCSCT: Propanoyl-CoA: succinate CoA-transferase | Propanoyl-CoA + Succinate -> Propionate (n-C3:0) + Succinyl-CoA | cytosol | 2.8.3.1 | EO126_RS03105 [WP_006555158_1] | -
ACCOAL: Acetate-CoA ligase (ADP-forming) | ATP + CoA + Propionate (n-C3:0) -> ADP + Phosphate + Propanoyl-CoA | cytosol | 6.2.1.13 | - | -
PTA2: Phosphate acetyltransferase | Phosphate + Propanoyl-CoA -> CoA + Propanoyl phosphate | cytosol | 2.3.1.8 | WP_006556196.1 | -
PPAKr: Propionate kinase | ADP + Propanoyl phosphate <-> ATP + Propionate (n-C3:0) | cytosol | 2.7.2.15 | EO126_RS03010 [WP_006555138_1] | -
MMM: Methylmalonyl-CoA mutase | Succinyl-CoA -> (S)-Methylmalonyl-CoA | cytosol | - | scpA [WP_006555197_1] | -
MMCD: Methylmalonyl-CoA decarboxylase | H+ + (S)-Methylmalonyl-CoA -> CO2 + Propanoyl-CoA | cytosol | 4.1.1.9 | - | -
MME: Methylmalonyl-CoA epimerase | (R)-Methylmalonyl-CoA <-> (S)-Methylmalonyl-CoA | cytosol | 5.1.99.1 | mce [WP_006555154_1] | -
MMM2: Methylmalonyl-CoA mutase | Succinyl-CoA -> (R)-Methylmalonyl-CoA | cytosol | 5.4.99.2 | scpA [WP_006555197_1] or (EO126_RS03095 [WP_006555156_1] and EO126_RS03100 [WP_006555157_1]) | -
PGLYCP: Phosphoglycolate phosphatase | 2-Phosphoglycolate + H2O -> Glycolate + Phosphate | cytosol | 3.1.3.18 | WP_006555034.1 or WP_006556771.1 | -
PPM: Phosphopentomutase | Alpha-D-Ribose 1-phosphate <-> Alpha-D-Ribose 5-phosphate | cytosol | 5.4.2, 5.4.2.2, 5.4.2.7 | EO126_RS04270 [WP_006556891_1] | -
R5PP: Ribose 5-phosphate phosphatase | H2O + Alpha-D-Ribose 5-phosphate -> Phosphate + D-Ribose | cytosol | - | EO126_RS06355 [WP_006555983_1] | -
RBK: Ribokinase | ATP + D-Ribose -> ADP + H+ + Alpha-D-Ribose 5-phosphate | cytosol | 2.7.1.15 | rbsK [WP_006555753_1] | -
SUCR: Sucrose hydrolyzing enzyme | H2O + Sucrose -> D-Fructose + D-Glucose | cytosol | 3.2.1.48 | WP_006556740.1 | -
TARTD: L(+)-tartrate dehydratase | L-tartrate -> H2O + Oxaloacetate | cytosol | 4.2.1.32 | ttdB [WP_006555180_1] and ttdA [WP_006555181_1] | -
UDPG4E: UDPglucose 4-epimerase | UDPglucose <-> UDPgalactose | cytosol | 5.1.3.2 | WP_006554957.1 or WP_006554963.1 | -
HEX4: Hexokinase (D-mannose:ATP) | ATP + D-Mannose -> ADP + H+ + D-Mannose 6-phosphate | cytosol | 2.7.1.7 | - | -
MN6PP: Mannose 6-phosphate phosphatase | H2O + D-Mannose 6-phosphate -> D-Mannose + Phosphate | cytosol | - | EO126_RS06355 [WP_006555983_1] | -

Genes: EO126_RS06215, EO126_RS05855, EO126_RS04045, WP_006555500.1, WP_006555539.1, WP_006556682.1, rbsK, WP_006556215.1, EO126_RS06355, WP_006556740.1, WP_006555492.1, EO126_RS04650, WP_006556186.1, EO126_RS07425, EO126_RS09180, WP_006555544.1, mce, scpA, EO126_RS03095, EO126_RS03100, WP_006555703.1, WP_006555701.1, grcA3, pfkA, WP_006555034.1, WP_006556771.1, gpmI, WP_006556018.1, glmM, EO126_RS03010, EO126_RS03105, EO126_RS00755, WP_006555505.1, EO126_RS00765, EO126_RS04270, WP_006556196.1, ttdB, ttdA, WP_006554957.1, WP_006554963.1